One subsystem of GCA_013304445.1 (dienerlab/2026_strain_course), a genome-scale metabolic model of an organism or community that the file does not name: 5 reactions and 3 genes.

- ATP + H2CO3 + Propionyl-CoA -> Phosphate + H+ + ADP + D-methylmalonyl-CoA in the cytosol. Propanoyl-CoA:carbon-dioxide ligase (ADP-forming) (EC 6.4.1.3), encoded by JAAITA010000008_1_93.
- Acetyl-CoA + carboxybiotin -> Malonyl-CoA + BIOT in the cytosol. Acetyl-CoA carbon-dioxide ligase (EC 2.1.3.15), encoded by JAAITA010000001_1_299.
- 4 H+ + ATP + H2CO3 + Butyryl-CoA -> Phosphate + ADP + Ethylmalonyl-CoA in the cytosol. butanoyl-CoA:carbon-dioxide ligase (ADP-forming) (EC 6.4.1.3), encoded by JAAITA010000008_1_93.
- ATP + H2CO3 + Holo-[carboxylase] -> Phosphate + H+ + ADP + Carboxybiotin-carboxyl-carrier protein in the cytosol. biotin-carboxyl-carrier-protein:carbon-dioxide ligase (ADP-forming) (EC 6.3.4.14), encoded by JAAITA010000001_1_298.
- Acetyl-CoA + Carboxybiotin-carboxyl-carrier protein -> Malonyl-CoA + Holo-[carboxylase] in the cytosol. Acetyl-CoA:carbon-dioxide ligase (ADP-forming) (EC 2.1.3.15), encoded by JAAITA010000001_1_299.

Genes: JAAITA010000008_1_93, JAAITA010000001_1_299, JAAITA010000001_1_298

Subsystem: 3-hydroxypropanoate cycle